Reactions with no subsystem in an organism or community that the file does not name
Subsystem of carveme_model (segrelab/GEM-atcc27126), a genome-scale metabolic model of an organism or community that the file does not name. It holds 78 reactions and 2 genes.

- Decanoyl-CoA (n-C10:0CoA) + NAD+ → Trans-Dec-2-enoyl-CoA + H+ + NADH in the cytosol. Acyl-CoA dehydrogenase (decanoyl-CoA) (EC 1.3.99.3), encoded by WP_014949675.1. MetaNetX MNXR95311.
- Dodecanoyl-CoA (n-C12:0CoA) + NAD+ → Trans-Dodec-2-enoyl-CoA + H+ + NADH in the cytosol. Acyl-CoA dehydrogenase (dodecanoyl-CoA), encoded by WP_014949675.1. Rhea 45408, 45409; MetaNetX MNXR95313.
- L-Aspartate + H2O + O2 → Hydrogen peroxide + H+ + Ammonia + Oxaloacetate in the cytosol. L-aspartate oxidase (deaminating; oxaloacetate), no gene assigned.
- 1,4-Dihydroxy-2-naphthoate + NAD+ + All-trans-Octaprenyl diphosphate → 2-Demethylmenaquinone 8 + CO2 + NADH + Diphosphate in the cytosol. 1 4 dihydroxy 2 naphthoate octaprenyltransferase, no gene assigned.
- Flavodoxin (oxidized) - obsolete + H+ + NADPH → Flavodoxin (reduced) - obsolete + NADP+ in the cytosol. Flavodoxin reductase (NADPH) (EC 1.19.1.1), encoded by WP_014950744.1. KEGG R11485; MetaNetX MNXR99598.
- L-alanine-D-glutamate-meso-2,6-diaminoheptanedioate ⇌ in the extracellular space. L-alanine-D-glutamate-meso-2,6-diaminoheptanedioate exchange, no gene assigned.
- 3 hydroxyhexanoic acid ⇌ in the extracellular space. R  3 hydroxyhexanoic acid exchange, no gene assigned.
- Acetate ⇌ in the extracellular space. Acetate exchange, no gene assigned.
- Acetaldehyde ⇌ in the extracellular space. Acetaldehyde exchange, no gene assigned.
- Adenosine ⇌ in the extracellular space. Adenosine exchange, no gene assigned.
- Agmatine ⇌ in the extracellular space. Agmatine exchange, no gene assigned.
- D-Alanine ⇌ in the extracellular space. D-Alanine exchange, no gene assigned.
- D-Alanyl-D-alanine ⇌ in the extracellular space. D-Alanyl-D-alanine exchange, no gene assigned.
- N-Acetyl-D-glucosamine(anhydrous)N-Acetylmuramic acid ⇌ in the extracellular space. N-Acetyl-D-glucosamine(anhydrous)N-Acetylmuramic acid exchange, no gene assigned.
- L-Arginine ⇌ in the extracellular space. L-Arginine exchange, no gene assigned.
- L-Asparagine ⇌ in the extracellular space. L-Asparagine exchange, no gene assigned.
- Benzoate ⇌ in the extracellular space. Benzoate exchange, no gene assigned.
- Calcium ⇌ in the extracellular space. Calcium exchange (EC 3.6.3.8), no gene assigned.
- Cys Gly ⇌ in the extracellular space. Cys-Gly exchange, no gene assigned.
- Chorismate ⇌ in the extracellular space. Chorismate exchange, no gene assigned.
- Chloride ⇌ in the extracellular space. Chloride exchange, no gene assigned.
- CO2 ⇌ in the extracellular space. CO2 exchange, no gene assigned.
- CoA ⇌ in the extracellular space. EX coa LPAREN e RPAREN, no gene assigned.
- Co2+ ⇌ in the extracellular space. Co2+ exchange, no gene assigned.
- Copper ⇌ in the extracellular space. Cu2+ exchange, no gene assigned.
- Deoxycytidine ⇌ in the extracellular space. Deoxycytidine exchange, no gene assigned.
- Iron (Fe3+) ⇌ in the extracellular space. Fe3+ exchange, no gene assigned.
- Ferrypyoverdine P putida KT2440 specific ⇌ in the extracellular space. Ferrypyoverdine  P putida KT2440 specific  exchange, no gene assigned.
- Folate ⇌ in the extracellular space. EX fol LPAREN e RPAREN, no gene assigned.
- D-Galacturonate ⇌ in the extracellular space. D-Galacturonate exchange, no gene assigned.
- D-Gluconate ⇌ in the extracellular space. D-Gluconate exchange, no gene assigned.
- L-Glutamine ⇌ in the extracellular space. L-Glutamine exchange, no gene assigned.
- Glycine ⇌ in the extracellular space. Glycine exchange, no gene assigned.
- H2O ⇌ in the extracellular space. H2O exchange, no gene assigned.
- Hydrogen sulfide ⇌ in the extracellular space. Hydrogen sulfide exchange, no gene assigned.
- H+ ⇌ in the extracellular space. H+ exchange, no gene assigned.
- L-Histidine ⇌ in the extracellular space. L-Histidine exchange, no gene assigned.
- L-Homoserine ⇌ in the extracellular space. L-Homoserine exchange, no gene assigned.
- Hexanoate (n-C6:0) ⇌ in the extracellular space. Hexanoate (n-C6:0) exchange, no gene assigned.
- L-Isoleucine ⇌ in the extracellular space. L-Isoleucine exchange, no gene assigned.
- Potassium ⇌ in the extracellular space. K+ exchange, no gene assigned.
- L-Leucine ⇌ in the extracellular space. L-Leucine exchange, no gene assigned.
- L-Lysine ⇌ in the extracellular space. L-Lysine exchange, no gene assigned.
- L-Methionine ⇌ in the extracellular space. L-Methionine exchange, no gene assigned.
- Magnesium ⇌ in the extracellular space. Mg exchange, no gene assigned.
- Manganese ⇌ in the extracellular space. Mn2+ exchange, no gene assigned.
- Ammonium ⇌ in the extracellular space. Ammonia exchange, no gene assigned.
- O2 ⇌ in the extracellular space. O2 exchange, no gene assigned.
- Octadecenoate (n-C18:1) ⇌ in the extracellular space. Octadecenoate (n-C18:1) exchange, no gene assigned.
- Octanoate (n-C8:0) ⇌ in the extracellular space. Octanoate (n-C8:0) exchange, no gene assigned.
- Ornithine ⇌ in the extracellular space. Ornithine exchange, no gene assigned.
- L-Phenylalanine ⇌ in the extracellular space. L-Phenylalanine exchange, no gene assigned.
- Propanoyl phosphate ⇌ in the extracellular space. Propanoyl phosphate exchange, no gene assigned.
- L-Proline ⇌ in the extracellular space. L-Proline exchange, no gene assigned.
- Putrescine ⇌ in the extracellular space. Putrescine exchange, no gene assigned.
- Pyoverdine P putida specific ⇌ in the extracellular space. Pyoverdine  P putida specific  exchange, no gene assigned.
- Riboflavin C17H20N4O6 ⇌ in the extracellular space. Riboflavin exchange, no gene assigned.
- Sulfur ⇌ in the extracellular space. EX s LPAREN e RPAREN, no gene assigned.
- Shikimate ⇌ in the extracellular space. Shikimate exchange, no gene assigned.
- Sulfite ⇌ in the extracellular space. Sulfite exchange, no gene assigned.
- Staphyloferrin A ⇌ in the extracellular space. EX_stfrnA_e, no gene assigned.
- Thiamin ⇌ in the extracellular space. Thiamin exchange, no gene assigned.
- L-Threonine O-3-phosphate ⇌ in the extracellular space. L-Threonine O-3-phosphate exchange, no gene assigned.
- L-Tryptophan ⇌ in the extracellular space. L-Tryptophan exchange, no gene assigned.
- L-Tyrosine ⇌ in the extracellular space. L-Tyrosine exchange, no gene assigned.
- UDP-N-acetyl-3-O-(1-carboxyvinyl)-D-glucosamine ⇌ in the extracellular space. EX_uaccg_e, no gene assigned.
- Undecaprenyl phosphate ⇌ in the extracellular space. Undecaprenyl phosphate exchange, no gene assigned.
- L-Valine ⇌ in the extracellular space. L-Valine exchange, no gene assigned.
- D-Xylose ⇌ in the extracellular space. D-Xylose exchange, no gene assigned.
- Zinc ⇌ in the extracellular space. Zinc exchange, no gene assigned.
- 0.000223 10-Formyltetrahydrofolate + 0.513689 L-Alanine + 0.000223 S-Adenosyl-L-methionine + 0.295792 L-Arginine + 0.241055 L-Asparagine + 0.241055 L-Aspartate + 54.1248 ATP + 0.005205 Calcium + 0.005205 Chloride + 0.000576 CoA + 0.0001 Co2+ + 0.133508 CTP + 0.000709 Copper + 0.09158 L-Cysteine + 0.026166 DATP + 0.027017 DCTP + 0.027017 DGTP + 0.026166 DTTP + 0.000223 FAD + 0.006715 Fe2+ + 0.007808 Iron (Fe3+) + 0.26316 L-Glutamine + 0.26316 L-Glutamate + 0.612638 Glycine + 0.215096 GTP + 48.6015 H2O + 0.094738 L-Histidine + 0.290529 L-Isoleucine + 0.195193 Potassium + 0.450531 L-Leucine + 0.343161 L-Lysine + 0.153686 L-Methionine + 0.008675 Magnesium + 0.000223 5,10-Methylenetetrahydrofolate + 0.000691 Manganese + 0.0001 Menaquinol 8 + 0.001831 NAD+ + 0.000447 NADP+ + 0.185265 L-Phenylalanine + 0.221055 L-Proline + 0.000223 Pyridoxal 5'-phosphate + 0.000223 Riboflavin C17H20N4O6 + 0.215792 L-Serine + 0.004338 Sulfate + 0.000223 5,6,7,8-Tetrahydrofolate + 0.000223 Thiamine diphosphate + 0.253687 L-Threonine + 0.056843 L-Tryptophan + 0.137896 L-Tyrosine + 0.1 Undecaprenyl-diphospho-N-acetylmuramoyl-(N-acetylglucosamine)-L-ala-D-glu-meso-2,6-diaminopimeloyl-D-ala-D-ala + 0.144104 UTP + 0.423162 L-Valine + 0.000341 Zinc → 53.95 ADP + 53.95 H+ + 53.9457 Phosphate + 0.773903 Diphosphate in the cytosol. Biomass reaction, no gene assigned.
- Phosphate → in the extracellular space. Phosphate exchange, no gene assigned.
- (R)-Pantothenate → in the extracellular space. (R)-Pantothenate exchange, no gene assigned.
- Pyridoxine → in the extracellular space. Pyridoxine exchange, no gene assigned.
- Sulfate → in the extracellular space. Sulfate exchange, no gene assigned.
- Glycolaldehyde → in the extracellular space. Glycolaldehyde exchange, no gene assigned.
- D-Glucose → in the extracellular space. D-Glucose exchange, no gene assigned.
- Nitrate → in the extracellular space. Nitrate exchange, no gene assigned.

Genes: WP_014949675.1, WP_014950744.1